# Cardiolipin Biosynthesis CL(20:2(11Z,14Z)/16:0/20:4(5Z,8Z,11Z,14Z)/18:0) (SMP0661272)

Organism: Rattus norvegicus
Category: Metabolite Pathway / Metabolic
Propagated by homology from SMP0220739

## Summary
Cardiolipin (CL) is an important component of the inner mitochondrial membrane where it constitutes about 20% of the total lipid composition. It is essential for the optimal function of numerous enzymes that are involved in mitochondrial energy metabolism (Wikipedia). Cardiolipin biosynthesis occurs mainly in the mitochondria, but there also exists an alternative synthesis route for CDP-diacylglycerol that takes place in the endoplasmic reticulum. This second route may supplement this pathway. All membrane-localized enzymes are coloured dark green in the image. First, dihydroxyacetone phosphate (or glycerone phosphate) from glycolysis is used by the cytosolic enzyme glycerol-3-phosphate dehydrogenase [NAD(+)] to synthesize sn-glycerol 3-phosphate. Second, the mitochondrial outer membrane enzyme glycerol-3-phosphate acyltransferase esterifies an acyl-group to the sn-1 position of sn-glycerol 3-phosphate to form 1-acyl-sn-glycerol 3-phosphate (lysophosphatidic acid or LPA). Third, the enzyme 1-acyl-sn-glycerol-3-phosphate acyltransferase converts LPA into phosphatidic acid (PA or 1,2-diacyl-sn-glycerol 3-phosphate) by esterifying an acyl-group to the sn-2 position of the glycerol backbone. PA is then transferred to the inner mitochondrial membrane to continue cardiolipin synthesis. Fourth, magnesium-dependent phosphatidate cytidylyltransferase catalyzes the conversion of PA into CDP-diacylglycerol. Fifth, CDP-diacylglycerol--glycerol-3-phosphate 3-phosphatidyltransferase synthesizes phosphatidylglycerophosphate (PGP). Sixth, phosphatidylglycerophosphatase and protein-tyrosine phosphatase dephosphorylates PGP to form phosphatidylglycerol (PG). Last, cardiolipin synthase catalyzes the synthesis of cardiolipin by transferring a phosphatidyl group from a second CDP-diacylglycerol to PG. It requires a divalent metal cation cofactor.

## References
PMID 15057822, PMID 22673903, PMID 15489334, PMID 15632090